One subsystem of AGORA2 Paenisporosarcina sp HGH0030, a genome-scale metabolic model of Paenisporosarcina sp HGH0030, version 2.01: 4 reactions and 4 genes.
Reactions are grouped by the subsystem they have in other AGORA2 strains.

1. (5-Glutamyl)-peptide:amino-acid 5-glutamyltransferase, EC 2.3.2.2
   L-3-Cyanoalanine + L-glutamate + H+ <-> gamma-Glutamyl-beta-cyanoalanine + H2O  (cytoplasm)
   Genes: HMPREF1210_RS14795
   MetaNetX MNXR74185

2. (5-Glutamyl)-peptide:amino-acid 5-glutamyltransferase, EC 2.3.2.2
   L-3-Cyanoalanine + L-glutamate + 2 H+ -> gamma-Glutamyl-3-aminopropiononitrile + CO2 + H2O  (cytoplasm)
   Genes: HMPREF1210_RS14795
   MetaNetX MNXR79647

3. Alanyl Aminopeptidase (Cys-Gly), EC 3.4.11.1, 3.4.11.2, 3.4.11.23, 3.4.13.-, 3.4.13.18
   L-cysteinylglycine + H2O -> L-cysteine + Glycine  (cytoplasm)
   Genes: HMPREF1210_RS13585 or HMPREF1210_RS12200 or HMPREF1210_RS02185
   Rhea 28786; KEGG R00899; MetaNetX MNXR95828

4. Gamma-glutamyltransferase, EC 2.3.2.2
   L-cysteinylglycine + L-glutamate -> Reduced glutathione + H2O  (cytoplasm)
   Genes: HMPREF1210_RS14795
   MetaNetX MNXR31648

Genes: HMPREF1210_RS14795, HMPREF1210_RS13585, HMPREF1210_RS12200, HMPREF1210_RS02185

Subsystem: Glutathione metabolism